# Lysine degradation - Lysobacter antibioticus 76
KEGG pathway lab00310
Organism: Lysobacter antibioticus 76 (Prokaryotes > Bacteria > other Gammaproteobacteria > Lysobacter)
Derived from the reference map by orthology, which does not show that the pathway is active here.
Class: Metabolism > Amino acid metabolism

## Reactions
- Glutaryl-CoA => Crotonoyl-CoA. Glutaryl-CoA + Electron-transferring flavoprotein <=> Crotonoyl-CoA + Reduced electron-transferring flavoprotein + CO2 (R02488, EC 1.3.8.6). Catalysed by glutaryl-CoA dehydrogenase: fadE7 (LA76x_2187).
- Crotonoyl-CoA => (S)-3-Hydroxybutanoyl-CoA. (S)-3-Hydroxybutanoyl-CoA <=> Crotonoyl-CoA + H2O (R03026, EC 4.2.1.17). Catalysed by 3-hydroxyacyl-CoA dehydrogenase / enoyl-CoA hydratase / 3-hydroxybutyryl-CoA epimerase: LA76x_3491.
- (S)-3-Hydroxybutanoyl-CoA <=> Acetoacetyl-CoA. (S)-3-Hydroxybutanoyl-CoA + NAD+ <=> Acetoacetyl-CoA + NADH + H+ (R01975, EC 1.1.1.35). Catalysed by 3-hydroxyacyl-CoA dehydrogenase / enoyl-CoA hydratase / 3-hydroxybutyryl-CoA epimerase: LA76x_3491.
- Acetoacetyl-CoA => Acetyl-CoA. 2 Acetyl-CoA <=> CoA + Acetoacetyl-CoA (R00238, EC 2.3.1.9). Catalysed by acetyl-CoA C-acetyltransferase: LA76x_3181, LA76x_4732.
- L-Lysine <=> D-Lysine (R00460, EC 5.1.1.10). Catalysed by amino-acid racemase: LA76x_0057.
- L-2-Aminoadipate 6-semialdehyde <=> L-2-Aminoadipate (R13037). Catalysed by L-aminoadipate-semialdehyde dehydrogenase: aldDH7A1 (LA76x_3431).
- [Dihydrolipoyllysine-residue succinyltransferase] S-glutaryldihydrolipoyllysine => Glutaryl-CoA. Glutaryl-CoA + Enzyme N6-(dihydrolipoyl)lysine <=> CoA + [Dihydrolipoyllysine-residue succinyltransferase] S-glutaryldihydrolipoyllysine (R02571, EC 2.3.1.61). Catalysed by 2-oxoglutarate dehydrogenase E2 component (dihydrolipoamide succinyltransferase): sucB (LA76x_2490).
- Enzyme N6-(dihydrolipoyl)lysine => Enzyme N6-(lipoyl)lysine. Enzyme N6-(dihydrolipoyl)lysine + NAD+ <=> Enzyme N6-(lipoyl)lysine + NADH + H+ (R07618, EC 1.8.1.4). Catalysed by dihydrolipoyl dehydrogenase: lpdA (LA76x_2489), lpdA (LA76x_4394).
